# 2-Oxocarboxylic acid metabolism - Paracoccus sediminicola
KEGG pathway pdim01210
Organism: Paracoccus sediminicola (Prokaryotes > Bacteria > Alphaproteobacteria > Paracoccus)
Derived from the reference map by orthology, which does not show that the pathway is active here.
Only part of this genome's gene assignments is listed here.
Class: Pathway map

2-Oxocarboxylic acids, also called 2-oxo acids and alpha-keto acids, are the most elementary set of metabolites that includes pyruvate (2-oxopropanoate), 2-oxobutanoate, oxaloacetate (2-oxosuccinate) and 2-oxoglutarate. This diagram illustrates the architecture of chain extension and modification reaction modules for 2-oxocarboxylic acids. The chain extension module RM001 is a tricarboxylic pathway where acetyl-CoA derived carbon is used to extend the chain length by one. The chain modification modules RM002 (including RM032) and RM033, together with a reductive amination step (RC00006 or RC00036), generate basic and branched-chain amino acids, respectively. The modification module RM030 is used in the biosynthesis of glucosinolates, a class of plant secondary metabolites, for conversion to oxime followed by addition of thio-glucose moiety. Furthermore, the chain extension from 2-oxoadipate to 2-oxosuberate is followed by coenzyme B biosynthesis in methonogenic archaea.

Valine/isoleucine biosynthesis, pyruvate => valine / 2-oxobutanoate => isoleucine (module M00019, complete in this genome)
1) Pyruvate => (S)-2-Acetolactate. (S)-2-Acetolactate + CO2 <=> 2 Pyruvate (R00226, EC 2.2.1.6). Catalysed by acetolactate synthase I/II/III large subunit: PAF18_10315; acetolactate synthase I/III small subunit: ilvN (PAF18_10320).
2) (S)-2-Acetolactate <=> 3-Hydroxy-3-methyl-2-oxobutanoic acid (R05071, EC 1.1.1.86). Catalysed by ketol-acid reductoisomerase: ilvC (PAF18_02205).
3) 3-Hydroxy-3-methyl-2-oxobutanoic acid => (R)-2,3-Dihydroxy-3-methylbutanoate. (R)-2,3-Dihydroxy-3-methylbutanoate + NADP+ <=> 3-Hydroxy-3-methyl-2-oxobutanoic acid + NADPH + H+ (R04440, EC 1.1.1.86). Catalysed by ketol-acid reductoisomerase: ilvC.
Alternative to steps 2-3: (S)-2-Acetolactate => (R)-2,3-Dihydroxy-3-methylbutanoate. (R)-2,3-Dihydroxy-3-methylbutanoate + NADP+ <=> (S)-2-Acetolactate + NADPH + H+ (R04439, EC 1.1.1.86). Catalysed by ketol-acid reductoisomerase: ilvC.
4) (R)-2,3-Dihydroxy-3-methylbutanoate => 3-Methyl-2-oxobutanoic acid. (R)-2,3-Dihydroxy-3-methylbutanoate <=> 3-Methyl-2-oxobutanoic acid + H2O (R04441, EC 4.2.1.9). Catalysed by dihydroxy-acid dehydratase: ilvD (PAF18_05030).
5) 3-Methyl-2-oxobutanoic acid <=> L-Valine. L-Valine + 2-Oxoglutarate <=> 3-Methyl-2-oxobutanoic acid + L-Glutamate (R01214, EC 2.6.1.42). Catalysed by branched-chain amino acid aminotransferase: PAF18_00295, PAF18_06955.
6) New starting compound: 2-Oxobutanoate => (S)-2-Aceto-2-hydroxybutanoate. Pyruvate + 2-Oxobutanoate <=> (S)-2-Aceto-2-hydroxybutanoate + CO2 (R08648, EC 2.2.1.6). Catalysed by acetolactate synthase I/II/III large subunit: PAF18_10315; acetolactate synthase I/III small subunit: ilvN.
7) (S)-2-Aceto-2-hydroxybutanoate <=> (R)-3-Hydroxy-3-methyl-2-oxopentanoate (R05069, EC 1.1.1.86). Catalysed by ketol-acid reductoisomerase: ilvC.
8) (R)-3-Hydroxy-3-methyl-2-oxopentanoate => (R)-2,3-Dihydroxy-3-methylpentanoate. (R)-2,3-Dihydroxy-3-methylpentanoate + NADP+ <=> (R)-3-Hydroxy-3-methyl-2-oxopentanoate + NADPH + H+ (R05068, EC 1.1.1.86). Catalysed by ketol-acid reductoisomerase: ilvC.
9) (R)-2,3-Dihydroxy-3-methylpentanoate => (S)-3-Methyl-2-oxopentanoic acid. (R)-2,3-Dihydroxy-3-methylpentanoate <=> (S)-3-Methyl-2-oxopentanoic acid + H2O (R05070, EC 4.2.1.9). Catalysed by dihydroxy-acid dehydratase: ilvD.
10) (S)-3-Methyl-2-oxopentanoic acid <=> L-Isoleucine. L-Isoleucine + 2-Oxoglutarate <=> (S)-3-Methyl-2-oxopentanoic acid + L-Glutamate (R02199, EC 2.6.1.42). Catalysed by branched-chain amino acid aminotransferase: PAF18_00295, PAF18_06955.

Ornithine biosynthesis, glutamate => ornithine (module M00028, complete in this genome)
1) L-Glutamate => N-Acetyl-L-glutamate. Acetyl-CoA + L-Glutamate <=> CoA + N-Acetyl-L-glutamate (R00259, EC 2.3.1.1). Catalysed by glutamate N-acetyltransferase / amino-acid N-acetyltransferase: argJ (PAF18_11015).
2) N-Acetyl-L-glutamate => N-Acetyl-L-glutamate 5-phosphate. ATP + N-Acetyl-L-glutamate <=> ADP + N-Acetyl-L-glutamate 5-phosphate (R02649, EC 2.7.2.8). Catalysed by acetylglutamate kinase: argB (PAF18_09495).
3) N-Acetyl-L-glutamate 5-phosphate => N-Acetyl-L-glutamate 5-semialdehyde. N-Acetyl-L-glutamate 5-semialdehyde + Orthophosphate + NADP+ <=> N-Acetyl-L-glutamate 5-phosphate + NADPH + H+ (R03443, EC 1.2.1.38). Catalysed by N-acetyl-gamma-glutamyl-phosphate reductase: argC (PAF18_02005).
4) N-Acetyl-L-glutamate 5-semialdehyde => N-Acetylornithine. N-Acetylornithine + 2-Oxoglutarate <=> N-Acetyl-L-glutamate 5-semialdehyde + L-Glutamate (R02283, EC 2.6.1.11). Catalysed by acetylornithine/N-succinyldiaminopimelate aminotransferase: PAF18_15000.
5) N-Acetylornithine => L-Ornithine. N-Acetylornithine + L-Glutamate <=> L-Ornithine + N-Acetyl-L-glutamate (R02282, EC 2.3.1.35). Catalysed by glutamate N-acetyltransferase / amino-acid N-acetyltransferase: argJ.

Citrate cycle, first carbon oxidation, oxaloacetate => 2-oxoglutarate (module M00010, complete in this genome)
1) Oxaloacetate + Acetyl-CoA => Citrate. Citrate + CoA <=> Acetyl-CoA + H2O + Oxaloacetate (R00351, EC 2.3.3.1, 2.3.3.5). Catalysed by citrate synthase: gltA (PAF18_04585); 2-methylcitrate synthase: prpC (PAF18_10530).
2) Citrate => Isocitrate. Citrate <=> cis-Aconitate + H2O (R01325, EC 4.2.1.3). Catalysed by aconitate hydratase A / 2-methylisocitrate dehydratase: acnA (PAF18_01045). Then: Isocitrate <=> cis-Aconitate + H2O (R01900, EC 4.2.1.3). Catalysed by aconitate hydratase A / 2-methylisocitrate dehydratase: acnA. Alternatively: Citrate <=> Isocitrate (R01324, EC 4.2.1.3). Catalysed by aconitate hydratase A / 2-methylisocitrate dehydratase: acnA.
3) Isocitrate => 2-Oxoglutarate. Reaction R01899 then R00268 or R00267 or R00709.

Leucine biosynthesis, 2-oxoisovalerate => 2-oxoisocaproate (module M00432, complete in this genome)
1) 3-Methyl-2-oxobutanoic acid + Acetyl-CoA => alpha-Isopropylmalate. Reaction R01213.
2) alpha-Isopropylmalate => (2R,3S)-3-Isopropylmalate. alpha-Isopropylmalate <=> 2-Isopropylmaleate + H2O (R03968, EC 4.2.1.33). Catalysed by 3-isopropylmalate/(R)-2-methylmalate dehydratase large subunit: leuC (PAF18_11130), leuC (PAF18_12555); 3-isopropylmalate/(R)-2-methylmalate dehydratase small subunit: leuD (PAF18_11140), leuD (PAF18_12550). Then: (2R,3S)-3-Isopropylmalate <=> 2-Isopropylmaleate + H2O (R04001, EC 4.2.1.33). Catalysed by 3-isopropylmalate/(R)-2-methylmalate dehydratase large subunit: leuC; 3-isopropylmalate/(R)-2-methylmalate dehydratase small subunit: leuD.
3) (2R,3S)-3-Isopropylmalate => 4-Methyl-2-oxopentanoate. (2R,3S)-3-Isopropylmalate + NAD+ <=> (2S)-2-Isopropyl-3-oxosuccinate + NADH + H+ (R04426, EC 1.1.1.85). Catalysed by 3-isopropylmalate dehydrogenase: leuB (PAF18_11155). Then: 4-Methyl-2-oxopentanoate + CO2 <=> (2S)-2-Isopropyl-3-oxosuccinate (R01652). Non-enzymatic.

Isoleucine biosynthesis, pyruvate => 2-oxobutanoate (module M00535, partly present)
1) Pyruvate => (R)-2-Methylmalate. Reaction R07399.
2) (R)-2-Methylmalate => 2-Methylmaleate. (R)-2-Methylmalate <=> 2-Methylmaleate + H2O (R03896, EC 4.2.1.35). Catalysed by 3-isopropylmalate/(R)-2-methylmalate dehydratase large subunit: leuC; 3-isopropylmalate/(R)-2-methylmalate dehydratase small subunit: leuD.
3) 2-Methylmaleate => D-erythro-3-Methylmalate. 2-Methylmaleate + H2O <=> D-erythro-3-Methylmalate (R03898, EC 4.2.1.35). Catalysed by 3-isopropylmalate/(R)-2-methylmalate dehydratase large subunit: leuC; 3-isopropylmalate/(R)-2-methylmalate dehydratase small subunit: leuD.
4) D-erythro-3-Methylmalate => 2-Oxobutanoate. 2-Oxobutanoate + CO2 + NADH + H+ <=> D-erythro-3-Methylmalate + NAD+ (R00994, EC 1.1.1.85). Catalysed by 3-isopropylmalate dehydrogenase: leuB.

Further reactions
4-Phospho-L-aspartate => L-Aspartate 4-semialdehyde. L-Aspartate 4-semialdehyde + Orthophosphate + NADP+ <=> 4-Phospho-L-aspartate + NADPH + H+ (R02291, EC 1.2.1.11). Catalysed by aspartate-semialdehyde dehydrogenase: asd (PAF18_13525), PAF18_15270.
L-Aspartate 4-semialdehyde => L-2,4-Diaminobutanoate. L-Glutamate + L-Aspartate 4-semialdehyde <=> 2-Oxoglutarate + L-2,4-Diaminobutanoate (R06977, EC 2.6.1.76). Catalysed by diaminobutyrate-2-oxoglutarate transaminase: ectB (PAF18_04510).
Links 2-Oxoglutarate + L-Phenylalanine and L-Glutamate + Phenylpyruvate. L-Phenylalanine + 2-Oxoglutarate <=> Phenylpyruvate + L-Glutamate (R00694, EC 2.6.1.1). Catalysed by aspartate aminotransferase: PAF18_08090.
Links 2-Oxoglutarate + L-Tyrosine and L-Glutamate + 3-(4-Hydroxyphenyl)pyruvate. L-Tyrosine + 2-Oxoglutarate <=> 3-(4-Hydroxyphenyl)pyruvate + L-Glutamate (R00734, EC 2.6.1.1). Catalysed by aspartate aminotransferase: PAF18_08090.
2-Oxoglutarate => Succinyl-CoA. 2-Oxoglutarate + CoA + NAD+ <=> Succinyl-CoA + CO2 + NADH + H+ (R08549, EC 1.2.1.105). Catalysed by dihydrolipoyl dehydrogenase: lpdA (PAF18_01400), lpdA (PAF18_07765); 2-oxoglutarate dehydrogenase E2 component (dihydrolipoamide succinyltransferase): odhB (PAF18_07605).
2-Oxoadipate => Glutaryl-CoA. 2-Oxoadipate + CoA + NAD+ <=> Glutaryl-CoA + CO2 + NADH + H+ (R01933, EC 1.2.1.-). Catalysed by dihydrolipoyl dehydrogenase: lpdA; 2-oxoglutarate dehydrogenase E2 component (dihydrolipoamide succinyltransferase): odhB.
Pyruvate => Acetyl-CoA. Pyruvate + CoA + NAD+ <=> Acetyl-CoA + CO2 + NADH + H+ (R00209, EC 1.2.1.104). Catalysed by pyruvate dehydrogenase E1 component subunit alpha: pdhA (PAF18_03100); dihydrolipoyl dehydrogenase: lpdA; pyruvate dehydrogenase E2 component (dihydrolipoyllysine-residue acetyltransferase): PAF18_03090.
3-Methyl-2-oxobutanoic acid => 2-Methylpropanoyl-CoA. 3-Methyl-2-oxobutanoic acid + CoA + NAD+ <=> 2-Methylpropanoyl-CoA + CO2 + NADH + H+ (R01210, EC 1.2.1.25). Catalysed by dihydrolipoyl dehydrogenase: lpdA.
2-Oxobutanoate <=> (S)-2-Aminobutanoate. (S)-2-Aminobutanoate + 2-Oxoglutarate <=> 2-Oxobutanoate + L-Glutamate (R10991, EC 2.6.1.42). Catalysed by branched-chain amino acid aminotransferase: PAF18_00295, PAF18_06955.
(S)-3-Methyl-2-oxopentanoic acid => (S)-2-Methylbutanoyl-CoA. (S)-3-Methyl-2-oxopentanoic acid + CoA + NAD+ <=> (S)-2-Methylbutanoyl-CoA + CO2 + NADH + H+ (R03171, EC 1.2.1.25). Catalysed by dihydrolipoyl dehydrogenase: lpdA.
Oxaloacetate <=> L-Aspartate. L-Aspartate + 2-Oxoglutarate <=> Oxaloacetate + L-Glutamate (R00355, EC 2.6.1.1). Catalysed by aspartate aminotransferase: PAF18_08090.
alpha-Isopropylmalate => (2R,3S)-3-Isopropylmalate. (2R,3S)-3-Isopropylmalate <=> alpha-Isopropylmalate (R10170, EC 4.2.1.33). Catalysed by 3-isopropylmalate/(R)-2-methylmalate dehydratase large subunit: leuC; 3-isopropylmalate/(R)-2-methylmalate dehydratase small subunit: leuD.
(2R,3S)-3-Isopropylmalate => 4-Methyl-2-oxopentanoate. (2R,3S)-3-Isopropylmalate + NAD+ <=> 4-Methyl-2-oxopentanoate + CO2 + NADH + H+ (R10052, EC 1.1.1.85). Catalysed by 3-isopropylmalate dehydrogenase: leuB.
4-Methyl-2-oxopentanoate <=> L-Leucine. L-Leucine + 2-Oxoglutarate <=> 4-Methyl-2-oxopentanoate + L-Glutamate (R01090, EC 2.6.1.42). Catalysed by branched-chain amino acid aminotransferase: PAF18_00295, PAF18_06955.
4-Methyl-2-oxopentanoate => 3-Methylbutanoyl-CoA. 4-Methyl-2-oxopentanoate + CoA + NAD+ <=> 3-Methylbutanoyl-CoA + CO2 + NADH + H+ (R01651, EC 1.2.1.25). Catalysed by dihydrolipoyl dehydrogenase: lpdA.
L-Alanine <=> Pyruvate. L-Alanine + Glyoxylate <=> Pyruvate + Glycine (R00369, EC 2.6.1.44). Catalysed by alanine-glyoxylate transaminase / serine-glyoxylate transaminase / serine-pyruvate transaminase: PAF18_02870.
2-(2'-Methylthio)ethylmalic acid <=> 3-(2'-Methylthio)ethylmalic acid (R08620, EC 4.2.1.170). Catalysed by 3-isopropylmalate/(R)-2-methylmalate dehydratase large subunit: leuC.
Links 2-Oxo-5-methylthiopentanoic acid and Homomethionine. 2-Oxo-5-methylthiopentanoic acid + L-Amino acid <=> Homomethionine + 2-Oxo acid (R08622, EC 2.6.1.-). Catalysed by branched-chain amino acid aminotransferase: PAF18_00295, PAF18_06955.
2-(3'-Methylthio)propylmalic acid <=> 3-(3'-Methylthio)propylmalic acid (R08624, EC 4.2.1.170). Catalysed by 3-isopropylmalate/(R)-2-methylmalate dehydratase large subunit: leuC.
Links 2-Oxo-6-methylthiohexanoic acid and Dihomomethionine. 2-Oxo-6-methylthiohexanoic acid + L-Amino acid <=> Dihomomethionine + 2-Oxo acid (R08626, EC 2.6.1.-). Catalysed by branched-chain amino acid aminotransferase: PAF18_00295, PAF18_06955.
2-(4'-Methylthio)butylmalic acid <=> 3-(4'-Methylthio)butylmalic acid (R08628, EC 4.2.1.170). Catalysed by 3-isopropylmalate/(R)-2-methylmalate dehydratase large subunit: leuC.
2-(5'-Methylthio)pentylmalic acid <=> 3-(5'-Methylthio)pentylmalic acid (R08634, EC 4.2.1.170). Catalysed by 3-isopropylmalate/(R)-2-methylmalate dehydratase large subunit: leuC.
2-(6'-Methylthio)hexylmalic acid <=> 3-(6'-Methylthio)hexylmalic acid (R08641, EC 4.2.1.170). Catalysed by 3-isopropylmalate/(R)-2-methylmalate dehydratase large subunit: leuC.
2-(7'-Methylthio)heptylmalic acid <=> 3-(7'-Methylthio)heptylmalic acid (R08645, EC 4.2.1.170). Catalysed by 3-isopropylmalate/(R)-2-methylmalate dehydratase large subunit: leuC.

Modules complete in this genome
Valine/isoleucine biosynthesis, pyruvate => valine / 2-oxobutanoate => isoleucine (M00019)
Ornithine biosynthesis, glutamate => ornithine (M00028)
Ectoine biosynthesis, aspartate => ectoine (M00033)
Citrate cycle, first carbon oxidation, oxaloacetate => 2-oxoglutarate (M00010)
Citrate cycle, second carbon oxidation, 2-oxoglutarate => oxaloacetate (M00011)
Leucine biosynthesis, 2-oxoisovalerate => 2-oxoisocaproate (M00432)
